Cardiolipin Biosynthesis CL(i-14:0/15:0/a-17:0/18:2(9Z,11Z)) (PW317918)

Organism: Mus musculus
Category: Metabolic
Propagated by homology from PW234868

Summary
Cardiolipin (CL) is an important component of the inner mitochondrial membrane where it constitutes about 20% of the total lipid composition. It is essential for the optimal function of numerous enzymes that are involved in mitochondrial energy metabolism (Wikipedia). Cardiolipin biosynthesis occurs mainly in the mitochondria, but there also exists an alternative synthesis route for CDP-diacylglycerol that takes place in the endoplasmic reticulum. This second route may supplement this pathway. All membrane-localized enzymes are coloured dark green in the image. First, dihydroxyacetone phosphate (or glycerone phosphate) from glycolysis is used by the cytosolic enzyme glycerol-3-phosphate dehydrogenase [NAD(+)] to synthesize sn-glycerol 3-phosphate. Second, the mitochondrial outer membrane enzyme glycerol-3-phosphate acyltransferase esterifies an acyl-group to the sn-1 position of sn-glycerol 3-phosphate to form 1-acyl-sn-glycerol 3-phosphate (lysophosphatidic acid or LPA). Third, the enzyme 1-acyl-sn-glycerol-3-phosphate acyltransferase converts LPA into phosphatidic acid (PA or 1,2-diacyl-sn-glycerol 3-phosphate) by esterifying an acyl-group to the sn-2 position of the glycerol backbone. PA is then transferred to the inner mitochondrial membrane to continue cardiolipin synthesis. Fourth, magnesium-dependent phosphatidate cytidylyltransferase catalyzes the conversion of PA into CDP-diacylglycerol. Fifth, CDP-diacylglycerol--glycerol-3-phosphate 3-phosphatidyltransferase synthesizes phosphatidylglycerophosphate (PGP). Sixth, phosphatidylglycerophosphatase and protein-tyrosine phosphatase dephosphorylates PGP to form phosphatidylglycerol (PG). Last, cardiolipin synthase catalyzes the synthesis of cardiolipin by transferring a phosphatidyl group from a second CDP-diacylglycerol to PG. It requires a divalent metal cation cofactor.

Reactions among these elements
1. Dihydroxyacetone phosphate + NADH => Glycerol 3-phosphate + NAD; catalyst: Glycerol-3-phosphate dehydrogenase [NAD(+)], cytoplasmic (Gpd1)
2. Isotetradecanoyl-CoA + Glycerol 3-phosphate => Coenzyme A + LysoPA(i-14:0/0:0); catalyst: Glycerol-3-phosphate acyltransferase

Proteins
Glycerol-3-phosphate dehydrogenase [NAD(+)], cytoplasmic (Gpd1, P13707); Glycerol-3-phosphate dehydrogenase [NAD(+)], cytoplasmic (Gpd1, Q5DTS5); 1-Acyl-sn-glycerol-3-phosphate acyltransferase epsilon (Agpat5, Q9D1E8); 1-acyl-sn-glycerol-3-phosphate acyltransferase epsilon (Agpat5, Q8CGN6); Phosphatidate cytidylyltransferase 2 (Cds2, Q99L43); Phosphatidate cytidylyltransferase 2 (Cds2, Q6NSU1); CDP-diacylglycerol--glycerol-3-phosphate 3-phosphatidyltransferase, mitochondrial (Pgs1, Q8BHF7); CDP-diacylglycerol--glycerol-3-phosphate 3-phosphatidyltransferase, mitochondrial (Pgs1, Q8R4R7); Phosphatidylglycerophosphatase and protein-tyrosine phosphatase 1 (Ptpmt1, Q66GT5); Phosphatidylglycerophosphatase and protein-tyrosine phosphatase 1 (Ptpmt1, Q9D622); Glycerol-3-phosphate acyltransferase; Cardiolipin synthase

Genes in the diagram
Gpam, Crls1

Metabolites
CDP-DG(a-17:0/18:2(9Z,11Z)); Coenzyme A; Cytidine monophosphate; Cytidine triphosphate; Dihydroxyacetone phosphate; Glycerol 3-phosphate; Hydrogen Ion; Isotetradecanoyl-CoA; LysoPA(i-14:0/0:0); NAD; NADH; Pentadecanoyl-CoA; PG(16:0/16:0); Phosphate; Pyrophosphate; Water